Histidine metabolism in an organism or community that the file does not name
Subsystem of SRR9205538.asm1 (Gibbons-Lab/2021_microbiome_course_data), a genome-scale metabolic model of an organism or community that the file does not name. It holds 21 reactions and 15 genes.
The model file names no subsystems; reactions are grouped by the subsystem or pathway that their identifiers have in BiGG, VMH, KEGG or MetaCyc, so a group may be only a fragment of its pathway.

- Allantoate + H2O ⇌ (-)-Ureidoglycolate + Urea in the cytosol. Allantoate amidinohydrolase  reversible (EC 3.5.3.4), no gene assigned. Rhea 11016, 11017; KEGG R02422; MetaNetX MNXR95767.
- N-Formyl-L-glutamate + H2O → Formate + L-Glutamate + H+ in the cytosol. N-Formyl-L-glutamate amidohydrolase (EC 3.5.1.68), no gene assigned. Rhea 12476, 12477; KEGG R00525; MetaNetX MNXR101945.
- L-Glutamate + 3-(Imidazol-4-yl)-2-oxopropyl phosphate → 2-Oxoglutarate + L-Histidinol phosphate in the cytosol. Histidinol-phosphate transaminase (EC 2.6.1.9), encoded by k141_27_30. Rhea 23744, 23745; KEGG R03243; MetaNetX MNXR95852.
- H2O + L-Histidinol phosphate → L-Histidinol + Phosphate in the cytosol. Histidinol-phosphatase (EC 3.1.3.15), encoded by k141_27_31 or k141_63_19. Rhea 14465, 14466; KEGG R03013; MetaNetX MNXR100642.
- H2O + L-Histidinol + 2 NAD+ → 3 H+ + L-Histidine + 2 NADH in the cytosol. Histidinol dehydrogenase, cytosol (EC 1.1.1.23), encoded by k141_27_29. Rhea 20641, 20642; KEGG R01158; MetaNetX MNXR100587.
- L-Histidine → Ammonium + Urocanate in the cytosol. Histidase r (EC 4.3.1.3), encoded by k141_61_15. Rhea 21232, 21233; KEGG R01168; MetaNetX MNXR100639.
- H2O + Urocanate → 4-Imidazolone-5-propanoate in the cytosol. Urocanase (EC 4.2.1.49), encoded by k141_61_14. Rhea 13101, 13102; KEGG R02914; MetaNetX MNXR105150.
- 4-Imidazolone-5-propanoate + H2O → N-Formimino-L-glutamate in the cytosol. 4 Imidazolone 5 propanoate propionase, encoded by k141_61_16. MetaNetX MNXR95027.
- H2O + N-Formimino-L-glutamate → Formamide + L-Glutamate in the cytosol. N Formimino L glutamate formiminohydrolase, no gene assigned. MetaNetX MNXR101943.
- 4-Imidazolone-5-propanoate + H2O → N-Formimidoyl-L-glutamate in the cytosol. Imidazolonepropionase (EC 3.5.2.7), encoded by k141_61_16. Rhea 23660, 23661; KEGG R02288; MetaNetX MNXR100896.
- N-Formimidoyl-L-glutamate + 5,6,7,8-Tetrahydrofolate → 5-Formiminotetrahydrofolate + L-Glutamate in the cytosol. Formimidoyltransferase cyclodeaminase (EC 2.1.2.5, 4.3.1.4), encoded by k141_61_13. Rhea 15097, 15098; KEGG R02287; MetaNetX MNXR100281.
- H2O + L-Histidinol + 2 NAD+ → 3 H+ + L-Histidine + 2 NADH in the cytosol. Histidinol dehydrogenase (EC 1.1.1.23), encoded by k141_27_29. Rhea 20641, 20642; KEGG R01158; MetaNetX MNXR100587.
- L-Histidinol + NAD+ ⇌ H+ + L-histidinal + NADH in the cytosol. Histidinol dehydrogenase step (Histidinal forming), encoded by k141_27_29.
- H2O + L-histidinal + NAD+ → 2 H+ + L-Histidine + NADH in the cytosol. Histidinol dehydrogenase (histidine forming), encoded by k141_27_29.
- ATP + Alpha-D-Ribose 5-phosphate ⇌ AMP + H+ + 5-Phospho-alpha-D-ribose 1-diphosphate in the cytosol. Phosphoribosylpyrophosphate synthetase (EC 2.7.6.1), encoded by k141_27_235. MetaNetX MNXR103215.
- ATP + 5-Phospho-alpha-D-ribose 1-diphosphate → Diphosphate + 1-(5-Phosphoribosyl)-ATP in the cytosol. ATP phosphoribosyltransferase (EC 2.4.2.17), encoded by k141_27_28. Rhea 18473, 18474; KEGG R01071; MetaNetX MNXR96132.
- H2O + 1-(5-Phosphoribosyl)-ATP → H+ + Diphosphate + 1-(5-Phosphoribosyl)-AMP in the cytosol. Phosphoribosyl-ATP pyrophosphatase (EC 3.6.1.31), encoded by k141_27_29 or k141_27_35 or k141_63_63. Rhea 22828, 22829; KEGG R04035; MetaNetX MNXR103155.
- H2O + 1-(5-Phosphoribosyl)-AMP → 1-(5-Phosphoribosyl)-5-[(5-phosphoribosylamino)methylideneamino]imidazole-4-carboxamide in the cytosol. Phosphoribosyl-AMP cyclohydrolase (EC 3.5.4.19), encoded by k141_27_29 or k141_27_35. Rhea 20049, 20050; KEGG R04037; MetaNetX MNXR103154.
- 1-(5-Phosphoribosyl)-5-[(5-phosphoribosylamino)methylideneamino]imidazole-4-carboxamide ⇌ 5-[(5-phospho-1-deoxyribulos-1-ylamino)methylideneamino]-1-(5-phosphoribosyl)imidazole-4-carboxamide in the cytosol. 1-(5-phosphoribosyl)-5-[(5-phosphoribosylamino)methylideneamino)imidazole-4-carboxamide isomerase (EC 5.3.1.16), encoded by k141_27_33 or k141_27_34. Rhea 15469, 15470; KEGG R04640; MetaNetX MNXR103169.
- L-Glutamine + 5-[(5-phospho-1-deoxyribulos-1-ylamino)methylideneamino]-1-(5-phosphoribosyl)imidazole-4-carboxamide → 5-Amino-1-(5-Phospho-D-ribosyl)imidazole-4-carboxamide + D-erythro-1-(Imidazol-4-yl)glycerol 3-phosphate + L-Glutamate + H+ in the cytosol. Imidazole-glycerol-3-phosphate synthase (EC 2.4.2.-, 4.1.3.-), encoded by k141_27_32 or k141_27_34 or (k141_27_32 and k141_27_34). Rhea 24793, 24794; KEGG R04558; MetaNetX MNXR100811.
- D-erythro-1-(Imidazol-4-yl)glycerol 3-phosphate → H2O + 3-(Imidazol-4-yl)-2-oxopropyl phosphate in the cytosol. Imidazoleglycerol-phosphate dehydratase (EC 4.2.1.19), encoded by k141_27_31. Rhea 11040, 11041; KEGG R03457; MetaNetX MNXR100813.